One subsystem of KBase model GCF_001013905.1, a genome-scale metabolic model of Streptomyces leeuwenhoekii: 4 reactions and 5 genes.
The model file names no subsystems; reactions are grouped by the subsystem or pathway that their identifiers have in BiGG, VMH, KEGG or MetaCyc, so a group may be only a fragment of its pathway.

1. D-arabino-hex-3-ulose-6-phosphate isomerase, EC 5.3.1.27
   D-arabino-6-Phospho-hex-3-ulose <-> D-fructose-6-phosphate  (cytosol)
   Genes: ABM27_RS31140
   KEGG R05339

2. ATP:D-fructose-6-phosphate 1-phosphotransferase, EC 2.7.1.11
   ATP + D-fructose-6-phosphate <-> ADP + H+ + D-fructose-1,6-bisphosphate  (cytosol)
   Genes: ABM27_RS12320 and ABM27_RS30605
   KEGG R00756

3. D-Fructose-1,6-bisphosphate 1-phosphohydrolase, EC 3.1.3.11
   H2O + D-fructose-1,6-bisphosphate -> Phosphate + D-fructose-6-phosphate  (cytosol)
   Genes: ABM27_RS14490
   KEGG R00762

4. D-fructose-1,6-bisphosphate D-glyceraldehyde-3-phosphate-lyase (glycerone-phosphate-forming), EC 4.1.2.13
   D-fructose-1,6-bisphosphate <-> Glycerone-phosphate + Glyceraldehyde3-phosphate  (cytosol)
   Genes: ABM27_RS18065
   KEGG R01068

Subsystem: Methane metabolism